output_pathwaytools_HS (PaulineGHG/aucomana): guanosine deoxyribonucleotides de novo biosynthesis II
Organism: an organism or community that the file does not name
4 reactions and 7 genes.

1. ribonucleoside-diphosphate reductase
   GDP + a reduced thioredoxin -> dGDP + an oxidized thioredoxin + H2O  (cytosol)
   Genes: (CP000802_1_2801) or (CP000802_1_2365) or (CP000802_1_2920) or (CP000802_1_2364) or (CP000802_1_2802)

2. nucleoside diphosphate kinase
   dGDP + ATP -> dGTP + ADP  (cytosol)
   Genes: CP000802_1_2656

3. anaerobic ribonucleoside-triphosphate reductase
   formate + GTP + H+ -> dGTP + CO2 + H2O  (cytosol)
   Genes: CP000802_1_4491

4. ribonucleoside-diphosphate reductase
   GDP + a reduced NrdH glutaredoxin-like protein -> dGDP + an oxidized NrdH glutaredoxin-like protein + H2O  (cytosol)
   Genes: (CP000802_1_2801) or (CP000802_1_2365) or (CP000802_1_2920) or (CP000802_1_2364) or (CP000802_1_2802)

Genes: CP000802_1_2656, CP000802_1_2801, CP000802_1_2365, CP000802_1_2920, CP000802_1_2364, CP000802_1_2802, CP000802_1_4491